Pathway: Biosynthesis of secondary metabolites - Achromobacter xylosoxidans NH44784-1996 (part 3 of 3)
KEGG pathway axo01110
Organism: Achromobacter xylosoxidans NH44784-1996 (Prokaryotes > Bacteria > Betaproteobacteria > Achromobacter)
The steps and any description are KEGG's general ones. This genome's genes are matched to them by orthology.

Further reactions
- L-Proline <=> (S)-1-Pyrroline-5-carboxylate. L-Proline + Quinone <=> (S)-1-Pyrroline-5-carboxylate + Hydroquinone (R01253, EC 1.5.5.2). Catalysed by proline dehydrogenase: NH44784_039791; RHH-type transcriptional regulator, proline utilization regulon repressor / proline dehydrogenase / delta 1-pyrroline-5-carboxylate dehydrogenase: NH44784_056251.
- ATP + Glycerol <=> ADP + sn-Glycerol 3-phosphate (R00847, EC 2.7.1.30). Catalysed by glycerol kinase: NH44784_016331, NH44784_055141.
- Links Glycerol and Glycerone. Glycerol + NAD+ <=> Glycerone + NADH + H+ (R01034, EC 1.1.1.6). Catalysed by glycerol dehydrogenase: NH44784_060201.
- Links D-Glyceraldehyde and D-Glycerate. D-Glyceraldehyde + NAD+ + H2O <=> D-Glycerate + NADH + H+ (R01752, EC 1.2.1.3). Catalysed by aldehyde dehydrogenase (NAD+): NH44784_041661.
- CDP-diacylglycerol <=> Phosphatidylserine. CDP-diacylglycerol + L-Serine <=> CMP + Phosphatidylserine (R01800, EC 2.7.8.8). Catalysed by CDP-diacylglycerol---serine O-phosphatidyltransferase: NH44784_007491.
- Phosphatidylserine <=> Phosphatidylethanolamine. Phosphatidylserine <=> Phosphatidylethanolamine + CO2 (R02055, EC 4.1.1.65). Catalysed by phosphatidylserine decarboxylase: NH44784_046091.
- Phosphatidate <=> CDP-diacylglycerol. CTP + Phosphatidate <=> Diphosphate + CDP-diacylglycerol (R01799, EC 2.7.7.41). Catalysed by phosphatidate cytidylyltransferase: NH44784_043271.
- Phosphatidate <=> 1-Acyl-sn-glycerol 3-phosphate. Phosphatidate + CoA <=> 1-Acyl-sn-glycerol 3-phosphate + Acyl-CoA (R02241, EC 2.3.1.51). Catalysed by 1-acyl-sn-glycerol-3-phosphate acyltransferase: NH44784_012651, NH44784_015711.
- Phosphatidylcholine <=> 1,2-Diacyl-sn-glycerol. Phosphatidylcholine + H2O <=> 1,2-Diacyl-sn-glycerol + Choline phosphate (R01312, EC 3.1.4.3). Catalysed by phospholipase C: NH44784_000881.
- 1,2-Diacyl-sn-glycerol <=> Phosphatidate. ATP + 1,2-Diacyl-sn-glycerol <=> ADP + Phosphatidate (R02240, EC 2.7.1.107). Catalysed by diacylglycerol kinase (ATP): NH44784_030281.
- Phosphatidylethanolamine <=> 1,2-Diacyl-sn-glycerol. Phosphatidylethanolamine + H2O <=> 1,2-Diacyl-sn-glycerol + Ethanolamine phosphate (R02052, EC 3.1.4.3). Catalysed by phospholipase C: NH44784_000881.
- ADP <=> ATP. ATP + NDP <=> ADP + Nucleoside triphosphate (R00331, EC 2.7.4.6). Catalysed by nucleoside-diphosphate kinase: NH44784_037491.
- L-Glutamate 5-semialdehyde <=> L-Glutamyl 5-phosphate. L-Glutamate 5-semialdehyde + Orthophosphate + NADP+ <=> L-Glutamyl 5-phosphate + NADPH + H+ (R03313, EC 1.2.1.41). Catalysed by glutamate-5-semialdehyde dehydrogenase: NH44784_064311.
- N-Acetyl-L-glutamate 5-semialdehyde <=> N-Acetyl-L-glutamate 5-phosphate. N-Acetyl-L-glutamate 5-semialdehyde + Orthophosphate + NADP+ <=> N-Acetyl-L-glutamate 5-phosphate + NADPH + H+ (R03443, EC 1.2.1.38). Catalysed by N-acetyl-gamma-glutamyl-phosphate reductase: NH44784_015091, NH44784_048581.
- S-Adenosylmethioninamine + Putrescine <=> Spermidine. S-Adenosylmethioninamine + Putrescine <=> 5'-Methylthioadenosine + Spermidine (R01920, EC 2.5.1.16). Catalysed by spermidine synthase: NH44784_019371, NH44784_063811.
- L-Ornithine <=> L-Proline. L-Ornithine <=> L-Proline + Ammonia (R00671, EC 4.3.1.12). Catalysed by ornithine cyclodeaminase: NH44784_019261.
- sn-Glycerol 3-phosphate <=> Glycerone phosphate. sn-Glycerol 3-phosphate + NAD+ <=> Glycerone phosphate + NADH + H+ (R00842, EC 1.1.1.94). Catalysed by glycerol-3-phosphate dehydrogenase (NAD(P)+): NH44784_025781.
- sn-Glycerol 3-phosphate <=> Glycerone phosphate. sn-Glycerol 3-phosphate + NADP+ <=> Glycerone phosphate + NADPH + H+ (R00844, EC 1.1.1.94). Catalysed by glycerol-3-phosphate dehydrogenase (NAD(P)+): NH44784_025781.
- sn-Glycerol 3-phosphate <=> Glycerone phosphate. sn-Glycerol 3-phosphate + FAD <=> Glycerone phosphate + FADH2 (R00848, EC 1.1.5.3). Catalysed by glycerol-3-phosphate dehydrogenase: NH44784_044091, NH44784_052271, NH44784_055131.
- sn-Glycerol 3-phosphate <=> 1-Acyl-sn-glycerol 3-phosphate. Acyl phosphate + sn-Glycerol 3-phosphate <=> 1-Acyl-sn-glycerol 3-phosphate + Orthophosphate (R12241, EC 2.3.1.275). Catalysed by acyl phosphate:glycerol-3-phosphate acyltransferase: NH44784_044701.
- D-Ribulose 5-phosphate <=> D-Xylulose 5-phosphate (R01529, EC 5.1.3.1). Catalysed by ribulose-phosphate 3-epimerase: NH44784_018231.
- 2-Polyprenyl-6-methoxyphenol <=> 2-Polyprenyl-6-methoxy-1,4-benzoquinone. 2-Polyprenyl-6-methoxyphenol + Oxygen <=> 2-Polyprenyl-6-methoxy-1,4-benzoquinone + H2O (R08773, EC 1.14.13.-). Catalysed by 2-octaprenyl-6-methoxyphenol hydroxylase: NH44784_011341.
- 2-Polyprenyl-6-methoxy-1,4-benzoquinone <=> 2-Polyprenyl-3-methyl-6-methoxy-1,4-benzoquinone. 2-Polyprenyl-6-methoxy-1,4-benzoquinone + S-Adenosyl-L-methionine <=> 2-Polyprenyl-3-methyl-6-methoxy-1,4-benzoquinone + S-Adenosyl-L-homocysteine (R08774). Catalysed by demethylmenaquinone methyltransferase / 2-methoxy-6-polyprenyl-1,4-benzoquinol methylase: NH44784_016871.
- 2-Polyprenyl-3-methyl-6-methoxy-1,4-benzoquinone <=> 2-Polyprenyl-3-methyl-5-hydroxy-6-methoxy-1,4-benzoquinone. 2-Polyprenyl-3-methyl-6-methoxy-1,4-benzoquinone + Reduced acceptor + Oxygen <=> 2-Polyprenyl-3-methyl-5-hydroxy-6-methoxy-1,4-benzoquinone + Acceptor + H2O (R08775, EC 1.14.13.-). Catalysed by 3-demethoxyubiquinol 3-hydroxylase: NH44784_029441.
- D-Fructose 1,6-bisphosphate <=> Glycerone phosphate + D-Glyceraldehyde 3-phosphate (R01068, EC 4.1.2.13). Catalysed by fructose-bisphosphate aldolase, class II: NH44784_034901.
- D-Glyceraldehyde 3-phosphate <=> Glycerone phosphate (R01015, EC 5.3.1.1). Catalysed by triosephosphate isomerase (TIM): NH44784_006921.
- D-Glyceraldehyde 3-phosphate <=> 3-Phospho-D-glyceroyl phosphate. D-Glyceraldehyde 3-phosphate + Orthophosphate + NAD+ <=> 3-Phospho-D-glyceroyl phosphate + NADH + H+ (R01061, EC 1.2.1.12). Catalysed by glyceraldehyde 3-phosphate dehydrogenase (phosphorylating): NH44784_034401.
- D-Glyceraldehyde 3-phosphate + D-Fructose 6-phosphate <=> D-Erythrose 4-phosphate + D-Xylulose 5-phosphate. D-Fructose 6-phosphate + D-Glyceraldehyde 3-phosphate <=> D-Erythrose 4-phosphate + D-Xylulose 5-phosphate (R01067, EC 2.2.1.1). Catalysed by transketolase: NH44784_034391, NH44784_060171, NH44784_060181.
- D-Glyceraldehyde 3-phosphate + Sedoheptulose 7-phosphate <=> D-Xylulose 5-phosphate + D-Ribose 5-phosphate. Sedoheptulose 7-phosphate + D-Glyceraldehyde 3-phosphate <=> D-Ribose 5-phosphate + D-Xylulose 5-phosphate (R01641, EC 2.2.1.1). Catalysed by transketolase: NH44784_034391, NH44784_060171, NH44784_060181.
- D-Ribose 5-phosphate <=> 5-Phospho-alpha-D-ribose 1-diphosphate. ATP + D-Ribose 5-phosphate <=> AMP + 5-Phospho-alpha-D-ribose 1-diphosphate (R01049, EC 2.7.6.1). Catalysed by ribose-phosphate pyrophosphokinase: NH44784_029861, NH44784_050291.
- D-Glyceraldehyde 3-phosphate + Sedoheptulose 7-phosphate <=> D-Erythrose 4-phosphate + D-Fructose 6-phosphate. Sedoheptulose 7-phosphate + D-Glyceraldehyde 3-phosphate <=> D-Erythrose 4-phosphate + D-Fructose 6-phosphate (R08575, EC 2.2.1.2). Catalysed by transaldolase: NH44784_035561.
- D-Fructose 6-phosphate <=> D-Fructose 1,6-bisphosphate. D-Fructose 1,6-bisphosphate + H2O <=> D-Fructose 6-phosphate + Orthophosphate (R00762, EC 3.1.3.11). Catalysed by fructose-1,6-bisphosphatase I: NH44784_001951.
- L-2-Aminoadipate <=> 2-Oxoadipate. L-2-Aminoadipate + 2-Oxoglutarate <=> 2-Oxoadipate + L-Glutamate (R01939, EC 2.6.1.39). Catalysed by 2-aminoadipate transaminase: NH44784_023511, NH44784_025511.
- 2-Oxoadipate <=> Glutaryl-CoA. 2-Oxoadipate + CoA + NAD+ <=> Glutaryl-CoA + CO2 + NADH + H+ (R01933, EC 1.2.1.-). Catalysed by dihydrolipoyl dehydrogenase: NH44784_004311, NH44784_027011, NH44784_041831, NH44784_042391, NH44784_044821; 2-oxoglutarate dehydrogenase E2 component (dihydrolipoamide succinyltransferase): NH44784_004321.
- Glutaryl-CoA <=> Crotonoyl-CoA. Glutaryl-CoA + Electron-transferring flavoprotein <=> Crotonoyl-CoA + Reduced electron-transferring flavoprotein + CO2 (R02488, EC 1.3.8.6). Catalysed by glutaryl-CoA dehydrogenase: NH44784_035191.
- Indole <=> L-Tryptophan. L-Serine + Indole <=> L-Tryptophan + H2O (R00674, EC 4.2.1.20). Catalysed by tryptophan synthase alpha chain: NH44784_005441, NH44784_054021; tryptophan synthase beta chain: NH44784_005451, NH44784_054031.
- S-Adenosyl-L-methionine <=> S-Adenosylmethioninamine. S-Adenosyl-L-methionine + H+ <=> S-Adenosylmethioninamine + CO2 (R00178, EC 4.1.1.50). Catalysed by S-adenosylmethionine decarboxylase: NH44784_063761.
- L-Arginine <=> Urea + L-Ornithine. L-Arginine + H2O <=> L-Ornithine + Urea (R00551, EC 3.5.3.1). Catalysed by arginase: NH44784_046021.
- Urea <=> Urea-1-carboxylate. ATP + Urea + HCO3- <=> ADP + Orthophosphate + Urea-1-carboxylate (R00774, EC 6.3.4.6). Catalysed by urea/guanidine carboxylase: NH44784_019861, NH44784_033381.
- Urea-1-carboxylate <=> CO2. Urea-1-carboxylate + H2O <=> 2 CO2 + 2 Ammonia (R00005, EC 3.5.1.54). Catalysed by allophanate hydrolase: NH44784_033371.
- L-Arginine <=> Agmatine. L-Arginine <=> Agmatine + CO2 (R00566, EC 4.1.1.19). Catalysed by arginine decarboxylase: NH44784_029221, Arginine decarboxylase (NH44784_059281).
- Prephenate <=> 3-(4-Hydroxyphenyl)pyruvate. Prephenate + NAD+ <=> 3-(4-Hydroxyphenyl)pyruvate + CO2 + NADH + H+ (R01728, EC 1.3.1.12). Catalysed by prephenate dehydrogenase: NH44784_003701.
- Isocitrate <=> Oxalosuccinate. Isocitrate + NADP+ <=> Oxalosuccinate + NADPH + H+ (R01899, EC 1.1.1.42). Catalysed by isocitrate dehydrogenase: NH44784_008091, NH44784_048311.
- Oxalosuccinate <=> 2-Oxoglutarate. Oxalosuccinate <=> 2-Oxoglutarate + CO2 (R00268, EC 1.1.1.42). Catalysed by isocitrate dehydrogenase: NH44784_008091, NH44784_048311.
- (S)-Malate <=> Oxaloacetate. (S)-Malate + Quinone <=> Oxaloacetate + Hydroquinone (R00361, EC 1.1.5.4). Catalysed by malate dehydrogenase (quinone): NH44784_047461.
- (S)-Malate <=> Fumarate. (S)-Malate <=> Fumarate + H2O (R01082, EC 4.2.1.2). Catalysed by fumarate hydratase, class I: NH44784_012591, NH44784_028431; fumarate hydratase, class II: NH44784_012261.
- D-Glucose 1-phosphate <=> alpha-D-Glucose 6-phosphate (R00959, EC 5.4.2.2). Catalysed by phosphomannomutase / phosphoglucomutase: NH44784_029571, NH44784_060881.
- alpha-D-Glucose 6-phosphate <=> beta-D-Glucose 6-phosphate (R02739, EC 5.3.1.9). Catalysed by glucose-6-phosphate isomerase: NH44784_029561, NH44784_059661, NH44784_060871.
- D-Glucono-1,5-lactone 6-phosphate <=> 6-Phospho-D-gluconate. D-Glucono-1,5-lactone 6-phosphate + H2O <=> 6-Phospho-D-gluconate (R02035, EC 3.1.1.31). Catalysed by 6-phosphogluconolactonase: NH44784_064051.
- alpha-D-Glucose 6-phosphate <=> beta-D-Fructose 6-phosphate (R02740, EC 5.3.1.9). Catalysed by glucose-6-phosphate isomerase: NH44784_029561, NH44784_059661, NH44784_060871.
- alpha-D-Glucose 6-phosphate <=> D-Fructose 6-phosphate (R13199, EC 5.3.1.9). Catalysed by glucose-6-phosphate isomerase: NH44784_029561, NH44784_059661, NH44784_060871.
- D-Glucose 1-phosphate <=> D-Glucose 6-phosphate (R08639, EC 5.4.2.2). Catalysed by phosphomannomutase / phosphoglucomutase: NH44784_029571, NH44784_060881.
- D-Glucono-1,5-lactone <=> D-Gluconic acid. D-Glucono-1,5-lactone + H2O <=> D-Gluconic acid (R01519, EC 3.1.1.17). Catalysed by gluconolactonase: NH44784_048191, NH44784_057311, NH44784_058721.
- D-Glucose 6-phosphate <=> D-Fructose 6-phosphate (R00771, EC 5.3.1.9). Catalysed by glucose-6-phosphate isomerase: NH44784_029561, NH44784_059661, NH44784_060871.
- 1D-myo-Inositol 3-phosphate <=> myo-Inositol. 1D-myo-Inositol 3-phosphate + H2O <=> myo-Inositol + Orthophosphate (R01187, EC 3.1.3.25). Catalysed by myo-inositol-1(or 4)-monophosphatase: NH44784_013161, NH44784_061861.
- Starch <=> D-Glucose 1-phosphate. Starch + Orthophosphate <=> Amylose + D-Glucose 1-phosphate (R02111, EC 2.4.1.1). Catalysed by 4-alpha-glucanotransferase: NH44784_059821.
- Starch <=> Maltose + Dextrin. Starch <=> Dextrin + Maltose (R02112, EC 3.2.1.1). Catalysed by maltose alpha-D-glucosyltransferase / alpha-amylase: NH44784_059781.
- Maltodextrin <=> Maltose. Maltodextrin + H2O <=> Maltose (R11262, EC 3.2.1.1). Catalysed by maltose alpha-D-glucosyltransferase / alpha-amylase: NH44784_059781.
- L-Homoserine <=> O-Succinyl-L-homoserine. Succinyl-CoA + L-Homoserine <=> CoA + O-Succinyl-L-homoserine (R01777, EC 2.3.1.46). Catalysed by homoserine O-acetyltransferase/O-succinyltransferase: NH44784_017081.
- Succinate <=> Succinyl-CoA. ATP + Succinate + CoA <=> ADP + Orthophosphate + Succinyl-CoA (R00405, EC 6.2.1.5). Catalysed by succinyl-CoA synthetase alpha subunit: NH44784_002221; succinyl-CoA synthetase beta subunit: NH44784_002231.
- Succinate <=> Fumarate. Quinone + Succinate <=> Hydroquinone + Fumarate (R02164, EC 1.3.5.1). Catalysed by succinate dehydrogenase flavoprotein subunit: NH44784_004481; succinate dehydrogenase iron-sulfur subunit: NH44784_004471; succinate dehydrogenase cytochrome b subunit: NH44784_004501; succinate dehydrogenase membrane anchor subunit: NH44784_004491.
- Succinate <=> Succinyl-CoA. Succinyl-CoA + Acetate <=> Acetyl-CoA + Succinate (R10343, EC 2.8.3.18). Catalysed by succinyl-CoA:acetate CoA-transferase: NH44784_036741.
- L-Threonine <=> Glycine. L-Threonine <=> Glycine + Acetaldehyde (R00751, EC 4.1.2.48). Catalysed by threonine aldolase: NH44784_004911, NH44784_017881, NH44784_021901.
- L-Threonine <=> 2-Oxobutanoate. L-Threonine <=> 2-Oxobutanoate + Ammonia (R00996, EC 4.3.1.19). Catalysed by threonine dehydratase: NH44784_007441, NH44784_025451, NH44784_048291.
- beta-Citronellol <=> (R)-(+)-Citronellal. beta-Citronellol + NAD+ <=> (R)-(+)-Citronellal + NADH + H+ (R10125, EC 1.1.1.-). Catalysed by citronellol/citronellal dehydrogenase: NH44784_040171.
- Penicillin <=> 6-Aminopenicillanate. Penicillin + H2O <=> Carboxylate + 6-Aminopenicillanate (R02170, EC 3.5.1.11). Catalysed by penicillin G amidase: NH44784_041301.
- Penicillin <=> Penicilloic acid. Penicillin + H2O <=> Penicilloic acid (R06363, EC 3.5.2.6). Catalysed by beta-lactamase class A: NH44784_006461.
- Fe-coproporphyrin III <=> Coproporphyrin III. Fe-coproporphyrin III + 2 H+ <=> Coproporphyrin III + Fe2+ (R11329, EC 4.99.1.9). Catalysed by protoporphyrin/coproporphyrin ferrochelatase: NH44784_008251.
- Aminofructose 6-phosphate <=> Iminoerythrose 4-phosphate. Aminofructose 6-phosphate + D-Ribose 5-phosphate <=> Iminoerythrose 4-phosphate + Sedoheptulose 7-phosphate (R06590, EC 2.2.1.1). Catalysed by transketolase: NH44784_034391, NH44784_060171, NH44784_060181.
- AMP <=> ADP. ATP + AMP <=> 2 ADP (R00127, EC 2.7.4.3). Catalysed by adenylate kinase: NH44784_056521.
- IMP <=> 1-(5'-Phosphoribosyl)-5-formamido-4-imidazolecarboxamide. IMP + H2O <=> 1-(5'-Phosphoribosyl)-5-formamido-4-imidazolecarboxamide (R01127, EC 3.5.4.10). Catalysed by phosphoribosylaminoimidazolecarboxamide formyltransferase / IMP cyclohydrolase: NH44784_011371.
- IMP <=> Xanthosine 5'-phosphate. IMP + NAD+ + H2O <=> Xanthosine 5'-phosphate + NADH + H+ (R01130, EC 1.1.1.205). Catalysed by IMP dehydrogenase: NH44784_052801.
- Xanthosine 5'-phosphate <=> Xanthosine. Xanthosine 5'-phosphate + H2O <=> Xanthosine + Orthophosphate (R02719, EC 3.1.3.5). Catalysed by 5'-nucleotidase: NH44784_027151; 5'/3'-nucleotidase: NH44784_044711; 5'-nucleotidase / UDP-sugar diphosphatase: NH44784_019081.
- L-Asparagine <=> L-Aspartate. L-Asparagine + H2O <=> L-Aspartate + Ammonia (R00485, EC 3.5.1.1). Catalysed by L-asparaginase: NH44784_022371; L-asparaginase / beta-aspartyl-peptidase: NH44784_004791.
- Sulfate <=> Adenylyl sulfate. ATP + Sulfate <=> Diphosphate + Adenylyl sulfate (R00529, EC 2.7.7.4). Catalysed by sulfate adenylyltransferase subunit 1: NH44784_003401; sulfate adenylyltransferase subunit 2: NH44784_003411.
- L-Asparagine <=> L-Aspartate. ATP + L-Aspartate + L-Glutamine + H2O <=> AMP + Diphosphate + L-Asparagine + L-Glutamate (R00578, EC 6.3.5.4). Catalysed by asparagine synthase (glutamine-hydrolysing): NH44784_029511.
- N-Acetylornithine <=> L-Ornithine. N-Acetylornithine + H2O <=> Acetate + L-Ornithine (R00669, EC 3.5.1.16). Catalysed by acetylornithine deacetylase: NH44784_005471, NH44784_031191, NH44784_054001, NH44784_059941.
- (S)-Lactate <=> Pyruvate. (S)-Lactate + NAD+ <=> Pyruvate + NADH + H+ (R00703, EC 1.1.1.27). Catalysed by L-lactate dehydrogenase: NH44784_025091.
- Ethanol <=> Acetaldehyde. Ethanol + NAD+ <=> Acetaldehyde + NADH + H+ (R00754, EC 1.1.1.1). Catalysed by S-(hydroxymethyl)glutathione dehydrogenase / alcohol dehydrogenase: NH44784_010221, NH44784_019071; alcohol dehydrogenase, propanol-preferring: NH44784_035261, NH44784_045991, NH44784_047591.
- 5-Phosphoribosylamine <=> 5-Phospho-alpha-D-ribose 1-diphosphate. 5-Phosphoribosylamine + Diphosphate + L-Glutamate <=> L-Glutamine + 5-Phospho-alpha-D-ribose 1-diphosphate + H2O (R01072, EC 2.4.2.14). Catalysed by amidophosphoribosyltransferase: NH44784_043161.
- L-Leucine <=> 4-Methyl-2-oxopentanoate. L-Leucine + 2-Oxoglutarate <=> 4-Methyl-2-oxopentanoate + L-Glutamate (R01090, EC 2.6.1.42). Catalysed by branched-chain amino acid aminotransferase: NH44784_005661, NH44784_011201.
- Butanoyl-CoA <=> Crotonoyl-CoA. Butanoyl-CoA + NAD+ <=> Crotonoyl-CoA + NADH + H+ (R01171, EC 1.3.1.44). Catalysed by enoyl-[acyl-carrier protein] reductase / trans-2-enoyl-CoA reductase (NAD+): NH44784_044951.
- Butanoyl-CoA <=> Crotonoyl-CoA. Butanoyl-CoA + FAD <=> FADH2 + Crotonoyl-CoA (R01175, EC 1.3.8.1, 1.3.8.7). Catalysed by butyryl-CoA dehydrogenase: NH44784_044311; acyl-CoA dehydrogenase: NH44784_020981, NH44784_043091, NH44784_045361, NH44784_063961.
- alpha-D-Glucose <=> beta-D-Glucose (R01602, EC 5.1.3.3). Catalysed by aldose 1-epimerase: NH44784_062141.
- Apo-[acyl-carrier protein] <=> Acyl-carrier protein. CoA + Apo-[acyl-carrier protein] <=> Adenosine 3',5'-bisphosphate + Acyl-carrier protein (R01625, EC 2.7.8.7). Catalysed by holo-[acyl-carrier protein] synthase: NH44784_063641.
- (S)-3-Hydroxybutanoyl-CoA <=> Acetoacetyl-CoA. (S)-3-Hydroxybutanoyl-CoA + NAD+ <=> Acetoacetyl-CoA + NADH + H+ (R01975, EC 1.1.1.35). Catalysed by 3-hydroxyacyl-CoA dehydrogenase / enoyl-CoA hydratase / 3-hydroxybutyryl-CoA epimerase: NH44784_061101.
- N-Acetylornithine <=> N-Acetyl-L-glutamate 5-semialdehyde. N-Acetylornithine + 2-Oxoglutarate <=> N-Acetyl-L-glutamate 5-semialdehyde + L-Glutamate (R02283, EC 2.6.1.11). Catalysed by acetylornithine/N-succinyldiaminopimelate aminotransferase: NH44784_001091, NH44784_021211.
- (S)-3-Hydroxybutanoyl-CoA <=> Crotonoyl-CoA. (S)-3-Hydroxybutanoyl-CoA <=> Crotonoyl-CoA + H2O (R03026, EC 4.2.1.150, 4.2.1.17). Catalysed by enoyl-CoA hydratase: NH44784_018051; short-chain-enoyl-CoA hydratase: NH44784_035301, NH44784_036161, NH44784_040911; 3-hydroxyacyl-CoA dehydrogenase / enoyl-CoA hydratase / 3-hydroxybutyryl-CoA epimerase: NH44784_061101.
- (S)-2-Methylbutanoyl-CoA <=> 2-Methylbut-2-enoyl-CoA. (S)-2-Methylbutanoyl-CoA + Acceptor <=> 2-Methylbut-2-enoyl-CoA + Reduced acceptor (R03172, EC 1.3.8.1, 1.3.8.7). Catalysed by butyryl-CoA dehydrogenase: NH44784_044311; acyl-CoA dehydrogenase: NH44784_020981, NH44784_043091, NH44784_045361, NH44784_063961.
- Links (S)-2-Methylbutanoyl-CoA and CoA. (S)-2-Methylbutanoyl-CoA + Enzyme N6-(dihydrolipoyl)lysine <=> CoA + [Dihydrolipoyllysine-residue (2-methylpropanoyl)transferase] S-(2-methylbutanoyl)dihydrolipoyllysine (R03174, EC 2.3.1.168). Catalysed by 2-oxoisovalerate dehydrogenase E2 component (dihydrolipoyl transacylase): NH44784_041821.
- 5-Phosphoribosylamine <=> 5'-Phosphoribosylglycinamide. ATP + 5-Phosphoribosylamine + Glycine <=> ADP + Orthophosphate + 5'-Phosphoribosylglycinamide (R04144, EC 6.3.4.13). Catalysed by phosphoribosylamine---glycine ligase: NH44784_036911.
- 5'-Phosphoribosylglycinamide <=> 5'-Phosphoribosyl-N-formylglycinamide. 10-Formyltetrahydrofolate + 5'-Phosphoribosylglycinamide <=> Tetrahydrofolate + 5'-Phosphoribosyl-N-formylglycinamide (R04325, EC 2.1.2.2). Catalysed by phosphoribosylglycinamide formyltransferase 1: NH44784_055881.
- 5'-Phosphoribosyl-N-formylglycinamide <=> 2-(Formamido)-N1-(5'-phosphoribosyl)acetamidine. ATP + 5'-Phosphoribosyl-N-formylglycinamide + L-Glutamine + H2O <=> ADP + Orthophosphate + 2-(Formamido)-N1-(5'-phosphoribosyl)acetamidine + L-Glutamate (R04463, EC 6.3.5.3). Catalysed by phosphoribosylformylglycinamidine synthase: NH44784_053861.
- 2-(Formamido)-N1-(5'-phosphoribosyl)acetamidine <=> Aminoimidazole ribotide. ATP + 2-(Formamido)-N1-(5'-phosphoribosyl)acetamidine <=> ADP + Orthophosphate + Aminoimidazole ribotide (R04208, EC 6.3.3.1). Catalysed by phosphoribosylformylglycinamidine cyclo-ligase: NH44784_012341.
- Aminoimidazole ribotide <=> 5-Carboxyamino-1-(5-phospho-D-ribosyl)imidazole. ATP + Aminoimidazole ribotide + HCO3- <=> ADP + Orthophosphate + 5-Carboxyamino-1-(5-phospho-D-ribosyl)imidazole (R07404, EC 6.3.4.18). Catalysed by 5-(carboxyamino)imidazole ribonucleotide synthase: NH44784_034961.
- 5-Carboxyamino-1-(5-phospho-D-ribosyl)imidazole <=> 1-(5-Phospho-D-ribosyl)-5-amino-4-imidazolecarboxylate (R07405, EC 5.4.99.18). Catalysed by 5-(carboxyamino)imidazole ribonucleotide mutase: NH44784_034951.
- 1-(5-Phospho-D-ribosyl)-5-amino-4-imidazolecarboxylate <=> 1-(5'-Phosphoribosyl)-5-amino-4-(N-succinocarboxamide)-imidazole. ATP + 1-(5-Phospho-D-ribosyl)-5-amino-4-imidazolecarboxylate + L-Aspartate <=> ADP + Orthophosphate + 1-(5'-Phosphoribosyl)-5-amino-4-(N-succinocarboxamide)-imidazole (R04591, EC 6.3.2.6). Catalysed by phosphoribosylaminoimidazole-succinocarboxamide synthase: NH44784_034921.
- 1-(5'-Phosphoribosyl)-5-amino-4-(N-succinocarboxamide)-imidazole <=> 1-(5'-Phosphoribosyl)-5-amino-4-imidazolecarboxamide. 1-(5'-Phosphoribosyl)-5-amino-4-(N-succinocarboxamide)-imidazole <=> Fumarate + 1-(5'-Phosphoribosyl)-5-amino-4-imidazolecarboxamide (R04559, EC 4.3.2.2). Catalysed by adenylosuccinate lyase: NH44784_001751.
- 1-(5'-Phosphoribosyl)-5-amino-4-imidazolecarboxamide <=> 1-(5'-Phosphoribosyl)-5-formamido-4-imidazolecarboxamide. 10-Formyltetrahydrofolate + 1-(5'-Phosphoribosyl)-5-amino-4-imidazolecarboxamide <=> Tetrahydrofolate + 1-(5'-Phosphoribosyl)-5-formamido-4-imidazolecarboxamide (R04560, EC 2.1.2.3). Catalysed by phosphoribosylaminoimidazolecarboxamide formyltransferase / IMP cyclohydrolase: NH44784_011371.
- 5'-Phosphoribosylglycinamide <=> 5'-Phosphoribosyl-N-formylglycinamide. Formate + ATP + 5'-Phosphoribosylglycinamide <=> ADP + Orthophosphate + 5'-Phosphoribosyl-N-formylglycinamide (R06974, EC 6.3.1.21). Catalysed by phosphoribosylglycinamide formyltransferase 2: NH44784_025341.
- (2S,3S)-3-Hydroxy-2-methylbutanoyl-CoA <=> 2-Methylacetoacetyl-CoA. (2S,3S)-3-Hydroxy-2-methylbutanoyl-CoA + NAD+ <=> 2-Methylacetoacetyl-CoA + NADH + H+ (R04203, EC 1.1.1.35). Catalysed by 3-hydroxyacyl-CoA dehydrogenase / enoyl-CoA hydratase / 3-hydroxybutyryl-CoA epimerase: NH44784_061101.
- (2S,3S)-3-Hydroxy-2-methylbutanoyl-CoA <=> 2-Methylbut-2-enoyl-CoA. (2S,3S)-3-Hydroxy-2-methylbutanoyl-CoA <=> 2-Methylbut-2-enoyl-CoA + H2O (R04204, EC 4.2.1.17). Catalysed by enoyl-CoA hydratase: NH44784_018051; 3-hydroxyacyl-CoA dehydrogenase / enoyl-CoA hydratase / 3-hydroxybutyryl-CoA epimerase: NH44784_061101.
- 2-Octaprenyl-6-methoxy-1,4-benzoquinone <=> 2-Octaprenyl-3-methyl-6-methoxy-1,4-benzoquinone. 2-Octaprenyl-6-methoxy-1,4-benzoquinone + S-Adenosyl-L-methionine <=> 2-Octaprenyl-3-methyl-6-methoxy-1,4-benzoquinone + S-Adenosyl-L-homocysteine (R04990). Catalysed by demethylmenaquinone methyltransferase / 2-methoxy-6-polyprenyl-1,4-benzoquinol methylase: NH44784_016871.
- 2-Octaprenyl-3-methyl-5-hydroxy-6-methoxy-1,4-benzoquinone <=> Ubiquinone-8. 2-Octaprenyl-3-methyl-5-hydroxy-6-methoxy-1,4-benzoquinone + S-Adenosyl-L-methionine <=> Ubiquinone-8 + S-Adenosyl-L-homocysteine (R05614, EC 2.1.1.64). Catalysed by 2-polyprenyl-6-hydroxyphenyl methylase / 3-demethylubiquinone-9 3-methyltransferase: NH44784_003761.
- UDP-glucose <=> D-Glucose 1-phosphate. UTP + D-Glucose 1-phosphate <=> Diphosphate + UDP-glucose (R00289, EC 2.7.7.9). Catalysed by UTP--glucose-1-phosphate uridylyltransferase: NH44784_006551, NH44784_011251.
- (S)-3-Methyl-2-oxopentanoic acid + Enzyme N6-(lipoyl)lysine <=> [Dihydrolipoyllysine-residue (2-methylpropanoyl)transferase] S-(2-methylbutanoyl)dihydrolipoyllysine + CO2 (R04225, EC 1.2.4.4). Catalysed by 2-oxoisovalerate dehydrogenase E1 component subunit alpha: NH44784_041801; 2-oxoisovalerate dehydrogenase E1 component subunit beta: NH44784_041811; 2-oxoisovalerate dehydrogenase E1 component: NH44784_027041.
- Prephytoene diphosphate <=> all-trans-Phytoene + Diphosphate (R07270, EC 2.5.1.32). Catalysed by 15-cis-phytoene synthase: NH44784_056821.
- Enzyme N6-(dihydrolipoyl)lysine + NAD+ <=> Enzyme N6-(lipoyl)lysine + NADH + H+ (R07618, EC 1.8.1.4). Catalysed by dihydrolipoyl dehydrogenase: NH44784_004311, NH44784_027011, NH44784_041831, NH44784_042391, NH44784_044821.

Other genes on the map
- NH44784_005311: Phosphate:acyl-ACP acyltransferase PlsX [K03621; EC 2.3.1.274]
- NH44784_049141: Putative lipid carrier protein [K24843]

Modules complete in this genome
- Valine/isoleucine biosynthesis, pyruvate => valine / 2-oxobutanoate => isoleucine (M00019)
- Cysteine biosynthesis, serine => cysteine (M00021)
- Shikimate pathway, phosphoenolpyruvate + erythrose-4P => chorismate (M00022)
- Tryptophan biosynthesis, chorismate => tryptophan (M00023)
- Phenylalanine biosynthesis, chorismate => phenylpyruvate => phenylalanine (M00024)
- Histidine biosynthesis, PRPP => histidine (M00026)
- Glyoxylate cycle (M00012)
- Ubiquinone biosynthesis, prokaryotes, chorismate (+ polyprenyl-PP) => ubiquinol (M00117)
- Pantothenate biosynthesis, valine/L-aspartate => pantothenate (M00119)
- Threonine biosynthesis, aspartate => homoserine => threonine (M00018)
- Heme biosynthesis, plants and bacteria, glutamate => heme (M00121)
- Leucine biosynthesis, 2-oxoisovalerate => 2-oxoisocaproate (M00432)
- Siroheme biosynthesis, glutamyl-tRNA => siroheme (M00846)
- Ubiquinone biosynthesis, O2-independent, prokaryotes, chorismate (+ polyprenyl-PP) => ubiquinol (M00989)
- Alcaligin biosynthesis, putrescine => alcaligin (M01056)
